Vitamin B12 metabolism in Yersinia pseudotuberculosis B 6863
Subsystem of AGORA2 Yersinia pseudotuberculosis B 6863, a genome-scale metabolic model of Yersinia pseudotuberculosis B 6863, version 2.01. It holds 15 reactions and 13 genes.

1. adenosylcobinamide-phosphate synthase, EC 6.3.1.10
   adenosyl-cobyric acid + 1-Aminopropan-2-ol + ATP -> Adenosyl cobinamide + ADP + H+ + phosphate  (cytosol)
   Genes: 1286086.3.3140.peg
   MetaNetX MNXR81553

2. Adenosyl cobinamide kinase, EC 2.7.1.156
   Adenosyl cobinamide + ATP -> Adenosyl cobinamide phosphate + ADP + H+  (cytosol)
   Genes: WP_011192464.1 or EL213_RS01900 or QZ04_RS11485
   MetaNetX MNXR81559

3. Adenosyl cobinamide phosphate guanyltransferase, EC 2.7.1.156
   Adenosyl cobinamide phosphate + GTP + H+ -> Adenosine-GDP-cobinamide + Diphosphate  (cytosol)
   MetaNetX MNXR356

4. Adenosylcobalamin 5-phosphate synthase, EC 3.1.3.73
   Adenosine-GDP-cobinamide + N1-(alpha-D-ribosyl)-5,6-dimethylbenzimidazole -> Adenosylcobalamin + GMP + H+  (cytosol)
   MetaNetX MNXR81563

5. Adenosyl cobinamide kinase (GTP), EC 2.7.1.156
   Adenosyl cobinamide + GTP -> Adenosyl cobinamide phosphate + GDP + H+  (cytosol)
   Genes: QZ04_RS11485 or EL213_RS01900 or WP_011192464.1
   MetaNetX MNXR85460

6. Cobinamide adenyltransferase, EC 2.5.1.17
   ATP + Cobinamide + H+ <-> Adenosyl cobinamide + triphosphate(5-)  (cytosol)
   Genes: QZ04_RS17615
   MetaNetX MNXR81868

7. adenosylcobinamide-phosphate synthase, EC 6.3.1.10
   adenosyl-cobyric acid + D-1-Aminopropan-2-ol O-phosphate + ATP -> Adenosyl cobinamide phosphate + ADP + H+ + phosphate  (cytosol)
   Genes: 1286086.3.3140.peg
   MetaNetX MNXR469

8. Oxygen Independent coproporphyrinogen-III oxidase, EC 1.3.99.22
   2 S-Adenosyl-L-methionine + Coproporphyrinogen III -> 2 CO2 + 2 5-Deoxyadenosine + 2 L-methionine + Protoporphyrinogen IX  (cytosol)
   Genes: QZ04_RS18475
   MetaNetX MNXR1273

9. protoporphyrinogen oxidase (anaerobic), EC 1.3.3.4
   3 Fumarate + Protoporphyrinogen IX -> Protoporphyrin + 3 Succinate  (cytosol)
   Genes: QZ04_RS02950
   MetaNetX MNXR69778

10. cob(I)yrinic acid a,c-diamide adenosyltransferase, EC 2.5.1.17
   ATP + Cob(I)yrinate a,c diamide + H+ -> Adenosyl cobyrinate diamide + triphosphate(5-)  (cytosol)
   Genes: 1286086.3.3751_31.peg
   MetaNetX MNXR82082

11. alpha-ribazole 5-phosphate phosphatase, EC 3.1.3.-
   N1-(5-Phospho-alpha-D-ribosyl)-5,6-dimethylbenzimidazole + H2O -> phosphate + N1-(alpha-D-ribosyl)-5,6-dimethylbenzimidazole  (cytosol)
   Genes: WP_011906392.1
   MetaNetX MNXR4671

12. S adenosyl L methionine uroporphyrinogen III C methyltransferase
   S-Adenosyl-L-methionine + Uroporphyrinogen III <-> S-Adenosyl-L-homocysteine + H+ + Precorrin 1  (cytosol)
   Genes: QZ04_RS12970 or QZ04_RS04430
   MetaNetX MNXR5475

13. S adenosyl L methionine precorrin 1 C methyltransferase
   S-Adenosyl-L-methionine + Precorrin 1 <-> S-Adenosyl-L-homocysteine + dihydrosirohydrochlorin  (cytosol)
   Genes: QZ04_RS12970 or QZ04_RS04430
   MetaNetX MNXR6043

14. sirohydrochlorin dehydrogenase (NAD), EC 1.3.1.76, 2.1.1.107
   dihydrosirohydrochlorin + NAD+ -> H+ + NADH + sirohydrochlorin  (cytosol)
   Genes: 1286086.3.2758_1_2.peg or 1286086.3.2758_1_2.peg or 1286086.3.942_1_2.peg or 1286086.3.942_1_2.peg
   MetaNetX MNXR69898

15. sirohydrochlorin ferrochelatase, EC 2.1.1.107, 1.3.1.76, 4.99.1.4
   Fe2+ + sirohydrochlorin -> 3 H+ + Siroheme  (cytosol)
   Genes: QZ04_RS12970 or QZ04_RS04430
   MetaNetX MNXR69900

Genes: 1286086.3.3140.peg, WP_011192464.1, EL213_RS01900, QZ04_RS11485, QZ04_RS17615, QZ04_RS18475, 1286086.3.3751_31.peg, QZ04_RS12970, QZ04_RS04430, QZ04_RS02950, WP_011906392.1, 1286086.3.2758_1_2.peg, 1286086.3.942_1_2.peg